One subsystem of AGORA2 Escherichia coli O26 H11 str CVM10026, a genome-scale metabolic model of Escherichia coli O26 H11 str CVM10026, version 2.01: 28 reactions and 17 genes.

reaction | equation | compartment | EC | gene rule | PMID
oxidoreductase | 2-Octaprenyl-3-methyl-6-methoxy-1,4-benzoquinone + Nicotinamide adenine dinucleotide phosphate - reduced + O2 => Water + Nicotinamide adenine dinucleotide phosphate + 2-Octaprenyl-3-methyl-5-hydroxy-6-methoxy-1,4-benzoquinone | cytosol | 1.14.13.- | 1165951.3.1051_16.peg | -
3-demethylubiquinone-9 3-o-methyltransferase | S-Adenosyl-L-methionine + 2-Octaprenyl-3-methyl-5-hydroxy-6-methoxy-1,4-benzoquinone <=> S-Adenosyl-L-homocysteine + Ubiquinone-8 | cytosol | 2.1.1.64 | 1165951.3.5569_11.peg or 1165951.3.5569_11.peg | -
S-adenosylmethione,2-demthylmenaquinone methyltransferase (menaquinone 7) | S-Adenosyl-L-homocysteine + Menaquinol 7 + Nicotinamide adenine dinucleotide phosphate => 2-Demethylmenaquinone 7 + S-Adenosyl-L-methionine + Nicotinamide adenine dinucleotide phosphate - reduced | cytosol | - | - | -
1,4-dihydroxy-2-naphthoate polyprenyltransferase | 2-Demethylmenaquinone 7 + Carbon dioxide + Nicotinamide adenine dinucleotide - reduced + Diphosphate => 1,4-Dihydroxy-2-naphthoate + all-trans-Heptaprenyl diphosphate + Nicotinamide adenine dinucleotide | cytosol | 2.5.1.74 | - | -
1,4-dihydroxy-2-naphthoate octaprenyltransferase | 1,4-Dihydroxy-2-naphthoate + all-trans-Octaprenyl diphosphate => 2-Demethylmenaquinone 8 + Carbon dioxide + proton + Diphosphate | cytosol | - | 1165951.3.3155.peg | -
S-adenosylmethione:2-demthylmenaquinone methyltransferase (menaquinone 8) | 2-Demethylmenaquinone 8 + S-Adenosyl-L-methionine <=> S-Adenosyl-L-homocysteine + proton + Menaquinone 8 | cytosol | - | 1165951.3.452.peg | -
1,4-dihydroxy-2-naphthoate octaprenyltransferase | 1,4-Dihydroxy-2-naphthoate + proton + all-trans-Octaprenyl diphosphate => 2-Demethylmenaquinol 8 + Carbon dioxide + Diphosphate | cytosol | 2.5.1.74 | - | -
S-adenosylmethione:2-demthylmenaquinole methyltransferase (menaquinone 8) | 2-Demethylmenaquinol 8 + S-Adenosyl-L-methionine => S-Adenosyl-L-homocysteine + proton + Menaquinol 8 | cytosol | 2.1.1.163 | - | -
3-Dimethylubiquinonol 3-methyltransferase | 2-Octaprenyl-3-methyl-5-hydroxy-6-methoxy-1,4-benzoquinol + S-Adenosyl-L-methionine => S-Adenosyl-L-homocysteine + proton + Ubiquinol-8 | cytosol | 2.1.1.64 | - | -
2-octaprenyl-6-hydroxyphenol methylase | 2-Octaprenyl-6-hydroxyphenol + S-Adenosyl-L-methionine => 2-Octaprenyl-6-methoxyphenol + S-Adenosyl-L-homocysteine + proton | cytosol | 2.1.1.222, 2.1.1.64 | 1165951.3.5569_11.peg or 1165951.3.5569_11.peg | -
2-octaprenyl-6-methoxyphenol hydroxylase | 2-Octaprenyl-6-methoxyphenol + O2 => 2-Octaprenyl-6-methoxy-1,4-benzoquinone + Water | cytosol | 1.14.13.- | 1165951.3.4436.peg | -
2-octaprenyl-6-methoxyphenol hydroxylase (anaerobic) | 2-Octaprenyl-6-methoxyphenol + 2 ATP + 3 Water + Nicotinamide adenine dinucleotide => 2-Octaprenyl-6-methoxy-1,4-benzoquinol + 2 ADP + 3 proton + Nicotinamide adenine dinucleotide - reduced + 2 hydrogenphosphate | cytosol | 1.14.13.- | - | -
2-Octaprenyl-6-methoxy-benzoquinol methylase | 2-Octaprenyl-6-methoxy-1,4-benzoquinol + S-Adenosyl-L-methionine => 2-Octaprenyl-3-methyl-6-methoxy- 1,4-benzoquinol + S-Adenosyl-L-homocysteine + proton | cytosol | 2.1.1.201 | - | -
2-Octaprenyl-3-methyl-6-methoxy-1,4-benzoquinol hydroxylase (anaerobic) | 2-Octaprenyl-3-methyl-6-methoxy- 1,4-benzoquinol + 2 ATP + 3 Water + Nicotinamide adenine dinucleotide => 2-Octaprenyl-3-methyl-5-hydroxy-6-methoxy-1,4-benzoquinol + 2 ADP + 3 proton + Nicotinamide adenine dinucleotide - reduced + 2 hydrogenphosphate | cytosol | 1.14.13.- | - | -
Chorismate pyruvate lyase | chorismate => 4-hydroxybenzoate + Pyruvate | cytosol | 4.1.3.40 | 1165951.3.1862_1.peg | -
Hydroxybenzoate octaprenyltransferase | 4-hydroxybenzoate + all-trans-Octaprenyl diphosphate => 3-Octaprenyl-4-hydroxybenzoate + Diphosphate | cytosol | 2.5.1.39 | 1165951.3.1863_4.peg | -
Octaprenyl-hydroxybenzoate decarboxylase | 3-Octaprenyl-4-hydroxybenzoate + proton => 2-Octaprenylphenol + Carbon dioxide | cytosol | 4.1.1.- | 1165951.3.444_6.peg | -
R04987 | 2-Octaprenylphenol + proton + Nicotinamide adenine dinucleotide phosphate - reduced + O2 => 2-Octaprenyl-6-hydroxyphenol + Water + Nicotinamide adenine dinucleotide phosphate | cytosol | 1.14.13.- | 1165951.3.4435.peg | -
2-Octaprenylphenol hydroxylase (anaerobic) | 2-Octaprenylphenol + 2 ATP + 3 Water + Nicotinamide adenine dinucleotide => 2-Octaprenyl-6-hydroxyphenol + 2 ADP + 3 proton + Nicotinamide adenine dinucleotide - reduced + 2 hydrogenphosphate | cytosol | - | - | -
2 succinyl 6 hydroxy 2 4 cyclohexadiene 1 carboxylate synthase | 2-Oxoglutarate + proton + Isochorismate <=> 2-Succinyl-6-hydroxy-2,4-cyclohexadiene-1-carboxylate + Carbon dioxide + Pyruvate | cytosol | 4.2.99.20, 2.2.1.9 | - | -
O-succinylbenzoate-CoA synthase | 2-Succinyl-6-hydroxy-2,4-cyclohexadiene-1-carboxylate => Water + o-Succinylbenzoate | cytosol | 4.2.1.- | 1165951.3.3374.peg | -
o-succinylbenzoate-CoA ligase | ATP + Coenzyme A + o-Succinylbenzoate => AMP + Diphosphate + O-Succinylbenzoyl-CoA | cytosol | 6.2.1.26 | 1165951.3.3373.peg | -
1,4-dihydroxy-2-naphthoyl-CoA synthase | proton + O-Succinylbenzoyl-CoA => 1,4-Dihydroxy-2-naphthoyl-CoA + Water | cytosol | - | BC59_RS18115 | -
1,4-dihydroxy-2-naphthoyl-CoA hydrolase | 1,4-Dihydroxy-2-naphthoyl-CoA + Water => Coenzyme A + 1,4-Dihydroxy-2-naphthoate + proton | cytosol | - | 1165951.3.2778.peg | -
naphthoate synthase | O-Succinylbenzoyl-CoA => Coenzyme A + 1,4-Dihydroxy-2-naphthoate | cytosol | 4.1.3.36 | 1165951.3.3375.peg | -
isochorismate synthase | chorismate <=> Isochorismate | cytosol | 5.4.99.6 | 1165951.3.3378.peg | -
2-succinyl-5-enolpyruvyl-6-hydroxy-3-cyclohexene-1-carboxylic-acid synthase | 2-Oxoglutarate + proton + Isochorismate => 2-Succinyl-5-enolpyruvyl-6-hydroxy-3-cyclohexene-1-carboxylate + Carbon dioxide | cytosol | 2.2.1.9 | 1165951.3.3377.peg | -
2-succinyl-6-hydroxy-2,4-cyclohexadiene-1-carboxylate synthase | 2-Succinyl-5-enolpyruvyl-6-hydroxy-3-cyclohexene-1-carboxylate => 2-Succinyl-6-hydroxy-2,4-cyclohexadiene-1-carboxylate + Pyruvate | cytosol | 4.2.99.20 | 1165951.3.3376.peg | -

Genes: 1165951.3.1051_16.peg, 1165951.3.4436.peg, 1165951.3.452.peg, 1165951.3.1862_1.peg, 1165951.3.3155.peg, BC59_RS18115, 1165951.3.5569_11.peg, 1165951.3.1863_4.peg, 1165951.3.3378.peg, 1165951.3.2778.peg, 1165951.3.4435.peg, 1165951.3.3375.peg, 1165951.3.444_6.peg, 1165951.3.3377.peg, 1165951.3.3376.peg, 1165951.3.3373.peg, 1165951.3.3374.peg

Subsystem: Ubiquinone and other terpenoid-quinone biosynthesis